One subsystem of SRR9206387.asm1 (Gibbons-Lab/2021_microbiome_course_data), a genome-scale metabolic model of an organism or community that the file does not name: 5 reactions and 10 genes.
The model file names no subsystems; reactions are grouped by the subsystem or pathway that their identifiers have in BiGG, VMH, KEGG or MetaCyc, so a group may be only a fragment of its pathway.

1. FRD5, EC 1.3.99.1
   Fumarate + Menaquinol 6 -> Menaquinone 6 + Succinate  (cytosol)

2. 2-oxoglutarate synthase (rev), EC 1.2.7.3
   2-Oxoglutarate + Coenzyme A + Oxidized ferredoxin -> H+ + CO2 + Reduced ferredoxin + Succinyl-CoA  (cytosol)
   Genes: k141_31_34 and k141_31_35

3. Pyruvate carboxylase, EC 6.4.1.1
   ATP + Bicarbonate + Pyruvate -> ADP + H+ + Oxaloacetate + Phosphate  (cytosol)
   Genes: k141_26_261 or k141_35_73 or k141_72_71 or (k141_26_261 and k141_72_70) or (k141_35_72 and k141_72_71)

4. Pyruvate dehydrogenase (dihydrolipoamide dehydrogenase) reversible, EC 1.8.1.4
   Dihydrolipoamide + Nicotinamide adenine dinucleotide -> H+ + Lipoamide + Nicotinamide adenine dinucleotide - reduced  (cytosol)
   Genes: k141_35_80 or k141_63_13 or k141_67_123

5. Oxoglutarate dehydrogenase (lipoamide), EC 1.2.4.2
   2-Oxoglutarate + H+ + Lipoamide <-> CO2 + S Succinyldihydrolipoamide  (cytosol)

Genes: k141_31_34, k141_31_35, k141_26_261, k141_35_73, k141_72_71, k141_72_70, k141_35_72, k141_35_80, k141_63_13, k141_67_123

Subsystem: TCA cycle